A KEGG organism pathway
Organism: Streptococcus agalactiae ILRI112 (Prokaryotes > Bacteria > Bacilli > Streptococcus)
The steps and any description are KEGG's general ones. This genome's genes are matched to them by orthology.

Interactions and regulation (reference wiring, genes placed by orthology):
* Key: -> activation, -| inhibition, => induced expression, =| repressed expression, --- binding, -+- dissociation, ..> indirect effect, -/- lost interaction, ... state change.
* Orthophosphate is linked to SAIL_19910 [phoR] (relation type not given)
* SAIL_19910 [phoR] -> SAIL_19920 [phoB1] (phosphorylation)
* Fe3+ is linked to SAIL_8070 [basS] (relation type not given)
* Bacitracin/Ramoplanin A2/Vancomycin is linked to SAIL_3940 [liaS] (relation type not given)
* SAIL_3940 [liaS] -> SAIL_3950 [liaR] (phosphorylation)
* SAIL_3950 [liaR] => SAIL_3940 [liaS]; SAIL_3950 [liaR]
* SAIL_3830 [desK] -> SAIL_3840 [desR] (phosphorylation)
* SAIL_8650 [vicK] -> SAIL_8640 [vicR] (phosphorylation)
* SAIL_7410 [salK] -> SAIL_7400 [salR] (phosphorylation)
* Bacitracin is linked to the complex of SAIL_10920 [braE] + SAIL_10910 [braD] (relation type not given)
* SAIL_4770 [saeS] -> SAIL_4760 [saeR] (phosphorylation)
* SAIL_11020 [ciaH]/SAIL_13730 [ciaH] -| SAIL_11030 [ciaR]
* SAIL_11030 [ciaR] => SAIL_11030 [ciaR]; SAIL_11020 [ciaH]/SAIL_13730 [ciaH]
* SAIL_16770 [arlS]/SAIL_1860 [arlS] -> SAIL_16780 [arlR] (phosphorylation)
* SAIL_11420 [lytS]/SAIL_2500 [lytS] -> SAIL_11410 [lytT]/SAIL_2510 [lytT] (phosphorylation)
* SAIL_11410 [lytT]/SAIL_2510 [lytT] => SAIL_2520 [lrgA]; SAIL_2530 [lrgB]
* SAIL_19860 [agrC] -> SAIL_19870 [agrA] (phosphorylation)
* L-Glutamine is linked to SAIL_21210 [glnK] (relation type not given)
* SAIL_21210 [glnK] -> SAIL_21220 [glnL] (phosphorylation)
* SAIL_19720 [yesM] -> SAIL_19710 [yesN] (phosphorylation)
* SAIL_10920 [braE] -> SAIL_10940 [braS]
* SAIL_10940 [braS] -> SAIL_10930 [braR] (phosphorylation)
* SAIL_10930 [braR] => SAIL_10910 [braD]; SAIL_10920 [braE]

Genes:
* SAIL_19910: Phosphate regulon sensor protein PhoR (SphS) [K07636; EC 2.7.13.3]
* SAIL_19920: Phosphate regulon transcriptional regulatory protein PhoB (SphR) [K07658]
* SAIL_11110: Phosphate ABC transporter, periplasmic phosphate-binding protein PstS (TC 3.A.1.7.1) [K02040]
* SAIL_19970: Phosphate ABC transporter, periplasmic phosphate-binding protein PstS (TC 3.A.1.7.1) [K02040]
* SAIL_21720: Serine protease, DegP/HtrA, do-like [K04771; EC 3.4.21.107]
* SAIL_8070: sensor protein [K07643; EC 2.7.13.3]
* SAIL_18560: Regulation of D-alanyl-lipoteichoic acid biosynthesis, DltR [K07665]
* SAIL_8650: Two-component sensor kinase SA14-24 [K07652; EC 2.7.13.3]
* SAIL_8640: Two-component response regulator SA14-24 [K07668]
* SAIL_10: Chromosomal replication initiator protein DnaA [K02313]
* SAIL_13740: Regulation of D-alanyl-lipoteichoic acid biosynthesis, DltR [K11521]
* SAIL_4770: Two-component sensor kinase SA14-24 [K10681; EC 2.7.13.3]
* SAIL_4760: Two-component response regulator SA14-24 [K10682]
* SAIL_10920: ABC transporter permease protein [K19084]
* SAIL_10910: ABC transporter ATP-binding protein [K19083]
* SAIL_10940: Two-component system histidine kinase [K19081; EC 2.7.13.3]
* SAIL_10930: hypothetical protein [K19082]
* SAIL_18540: D-alanine--poly(phosphoribitol) ligase subunit 1 [K03367; EC 6.1.1.13]
* SAIL_18530: D-alanyl transfer protein DltB [K03739]
* SAIL_18520: D-alanine--poly(phosphoribitol) ligase subunit 2 [K14188; EC 6.1.1.13]
* SAIL_18510: Poly(glycerophosphate chain) D-alanine transfer protein DltD [K03740]
* SAIL_21250: membrane protein, putative [K14205; EC 2.3.2.3]
* SAIL_21260: membrane protein, putative [K14205; EC 2.3.2.3]
* SAIL_11020: Two component system sensor histidine kinase CiaH [K14982; EC 2.7.13.3]
* SAIL_13730: Two component system histidine kinase [K14982; EC 2.7.13.3]
* SAIL_11030: Two component system response regulator CiaR [K14983]
* SAIL_1520: D-alanyl-D-alanine carboxypeptidase [K07260; EC 3.4.17.14]
* SAIL_16770: Transmembrane histidine kinase CsrS [K18940; EC 2.7.13.3]
* SAIL_1860: Sensor histidine kinase colocalized with HrtAB transporter [K18940; EC 2.7.13.3]
* SAIL_16780: Response regulator CsrR [K18941]
* SAIL_19370: NAD-dependent malic enzyme [K00027; EC 1.1.1.38]
* SAIL_19380: Malate Na(+) symporter [K11616]
* SAIL_11420: Autolysis histidine kinase LytS [K07704; EC 2.7.13.3]
* SAIL_2500: Autolysis histidine kinase LytS [K07704; EC 2.7.13.3]
* SAIL_11410: Autolysis response regulater LytR [K07705]
* SAIL_2510: Autolysis response regulater LytR [K07705]
* SAIL_2520: Antiholin-like protein LrgA [K05338]
* SAIL_2530: LrgA-associated membrane protein LrgB [K05339]
* SAIL_19860: Histidine kinase of the competence regulon ComD [K07706; EC 2.7.13.3]
* SAIL_19870: Response regulator of the competence regulon ComE [K07707]
* SAIL_1500: Competence-specific sigma factor ComX [K12296]
* SAIL_6820: Competence-specific sigma factor ComX [K12296]
* SAIL_9140: Major facilitator:Oxalate:Formate Antiporter [K08177]
* SAIL_120: FIG01114299: hypothetical protein [K01467; EC 3.5.2.6]
* SAIL_3830: sensor histidine kinase [K07778; EC 2.7.13.3]
* SAIL_3840: response regulator [K07693]
* SAIL_3940: Sensor histidine kinase VraS [K11617; EC 2.7.13.3]
* SAIL_3950: Two component transcriptional regulator VraR [K11618]
* SAIL_3930: Transporter associated with VraSR [K11622]
* SAIL_7410: putative membrane protein [K14988]
* SAIL_7400: Transcriptional regulator DegU, LuxR family [K14989]
* SAIL_18210: Glutamine synthetase type I [K01915; EC 6.3.1.2]
* SAIL_5830: 3-ketoacyl-CoA thiolase @ Acetyl-CoA acetyltransferase [K00626; EC 2.3.1.9]
* SAIL_21210: Two-component sensor histidine kinase,controling glutamine utilization [K07717; EC 2.7.13.3]
* SAIL_21220: Two-component response regulator, controling glutamine utilization [K07719]
* SAIL_19720: Two-component sensor kinase, associated with ferric iron transporter, SPy1061 homolog [K07718; EC 2.7.13.3]
* SAIL_19710: Two-component response regulator, associated with ferric iron transporter, SPy1062 homolog [K07720]
* SAIL_18010: Cytochrome d ubiquinol oxidase subunit I [K00425; EC 7.1.1.7]
* SAIL_18000: Cytochrome d ubiquinol oxidase subunit II [K00426; EC 7.1.1.7]
* SAIL_870: Low molecular weight protein tyrosine phosphatase [K25307; EC 3.1.3.48]

Name of this pathway: Two-component system - Streptococcus agalactiae ILRI112
KEGG pathway sagr02020
Class: Environmental Information Processing > Signal transduction

Two-component signal transduction systems enable bacteria to sense, respond, and adapt to changes in their environment or in their intracellular state. Each two-component system consists of a sensor protein-histidine kinase (HK) and a response regulator (RR). In the prototypical two-component pathway, the sensor HK phosphorylates its own conserved His residue in response to a signal(s) in the environment. Subsequently, the phosphoryl group of HK is transferred onto a specific Asp residue on the RR. The activated RR can then effect changes in cellular physiology, often by regulating gene expression. Two-component pathways thus often enable cells to sense and respond to stimuli by inducing changes in transcription.
